One subsystem of Gut microbiome atlas model msp_0089, a genome-scale metabolic model of Alistipes finegoldii (metagenomic species pangenome msp_0089): 5 reactions.
The model file names no subsystems; reactions are grouped by the subsystem or pathway that their identifiers have in BiGG, VMH, KEGG or MetaCyc, so a group may be only a fragment of its pathway.

1. L-Phenylalanine:2-oxoglutarate aminotransferase, EC 2.6.1.1, 2.6.1.1, 2.6.1.9, 2.6.1.5, 2.6.1.57, 2.6.1.58, 2.6.1.9
   2-Oxoglutarate + L-Phenylalanine <-> L-Glutamate + Phenylpyruvate  (cytosol)

2. N-Benzoylglycine amidohydrolase, EC 3.5.1.32
   H2O + Hippurate <-> Glycine + Benzoate  (cytosol)

3. S-Adenosyl-L-methionine:caffeoyl-CoA 3-O-methyltransferase, EC 2.1.1.104
   S-Adenosyl-L-methionine + Caffeoyl-CoA -> S-Adenosyl-homocysteine + H+ + Feruloyl-CoA  (cytosol)

4. Phenylpropanoate:NAD+ delta2-oxidoreductase, EC 1.3.1.31
   NADH + H+ + (E)-Cinnamate -> NAD + Phenylpropanoate  (cytosol)

5. Phenylacetate:CoA ligase, EC 6.2.1.30
   ATP + CoA + PACT -> PPi + AMP + Phenylacetyl-CoA  (cytosol)

Subsystem: Phenylalanine metabolism